Escherichia_coli_O157:H7_str._Sakai_Metacyc (JunGeng/Microbiota-D3): purine deoxyribonucleosides salvage
Organism: Escherichia coli O157:H7 str. Sakai
3 reactions and 3 genes.

1. dGMP kinase;deoxyguanylate kinase, EC 2.7.4.13, 2.7.4.12
   ATP + dGMP ⇌ ADP + dGDP  (system)
   Genes: gmk [NP_312550.1]

2. dGDP kinase, EC 2.7.4.6
   ATP + dGDP → ADP + dGTP  (system)
   Genes: adk [NP_308554.2] or ndk [NP_311407.1]

3. dADP kinase, EC 2.7.4.6
   ATP + dADP → ADP + dATP  (system)
   Genes: ndk [NP_311407.1]

Genes: gmk, adk, ndk